Ubiquinone and other terpenoid-quinone biosynthesis in Ligilactobacillus ruminis
Subsystem of 1623.0 (lanl/friendlyNets), a genome-scale metabolic model of Ligilactobacillus ruminis. It holds 11 reactions and 5 genes.
The model file names no subsystems; reactions are grouped by the subsystem or pathway that their identifiers have in BiGG, VMH, KEGG or MetaCyc, so a group may be only a fragment of its pathway.

- 2-Oxoglutarate + L-Tyrosine ⇌ L-Glutamate + p-hydroxyphenylpyruvate in the cytosol. L-Tyrosine:2-oxoglutarate aminotransferase (EC 2.6.1.1, 2.6.1.5, 2.6.1.57), encoded by WP_003698349.1 or WP_003692104.1 or WP_003698375.1 or WP_003697235.1 or WP_003692640.1.
- 4-Hydroxybenzoate + Farnesylfarnesylgeraniol → 3-Octaprenyl-4-hydroxybenzoate + PPi + H+ in the cytosol. all-trans-octaprenyl-diphosphate:4-hydroxybenzoate 3-octaprenyltransferase (EC 2.5.1.-, 2.5.1.39), no gene assigned.
- Chorismate → Isochorismate in the cytosol. Chorismate hydroxymutase (EC 5.4.4.2, 5.4.99.6), no gene assigned.
- 2-Oxoglutarate + H+ + Isochorismate → CO2 + 2-Succinyl-5-enolpyruvyl-6-hydroxy-3-cyclohexene-1-carboxylate in the cytosol. 2-succinyl-5-enolpyruvyl-6-hydroxy-3-cyclohexene-1-carboxylate synthase (EC 2.2.1.9), no gene assigned.
- 2-Succinyl-5-enolpyruvyl-6-hydroxy-3-cyclohexene-1-carboxylate → SHCHC + Pyruvate in the cytosol. 2-succinyl-6-hydroxy-2,4-cyclohexadiene-1-carboxylate synthase (EC 4.2.99.20), no gene assigned.
- SHCHC → H2O + Succinylbenzoate in the cytosol. (1R,6R)-6-hydroxy-2-succinylcyclohexa-2,4-diene-1-carboxylate hydrolyase (2-succinylbenzoate-forming) (EC 4.2.1.113), no gene assigned.
- Succinylbenzoate + ATP + CoA → PPi + AMP + H+ + Succinylbenzoyl-CoA in the cytosol. O-Succinylbenzoate:CoA ligase (AMP-forming) (EC 6.2.1.26), no gene assigned.
- 2-Octaprenyl-6-methoxyphenol + NADPH + O2 → H2O + NADP + H+ + 2-Octaprenyl-6-methoxy-1,4-benzoquinone in the cytosol. rxn03396 (EC 1.14.13.-), no gene assigned.
- 2-Octaprenyl-6-methoxy-1,4-benzoquinone + S-Adenosyl-L-methionine → 2-Octaprenyl-3-methyl-6-methoxy-1,4-benzoquinone + S-Adenosyl-homocysteine + H+ in the cytosol. rxn03397_c0 (EC 2.1.1.201), no gene assigned.
- NADPH + O2 + H+ + 2-Octaprenyl-3-methyl-6-methoxy-1,4-benzoquinone → H2O + NADP + 2-Octaprenyl-3-methyl-5-hydroxy-6-methoxy-1,4-benzoquinone in the cytosol. 2-Octaprenyl-3-methyl-6-methoxy-1,4-benzoquinone ,NADPH2:oxygen oxidoreductase (EC 1.14.13.-), no gene assigned.
- 2-Octaprenyl-3-methyl-5-hydroxy-6-methoxy-1,4-benzoquinone + S-Adenosyl-L-methionine → S-Adenosyl-homocysteine + H+ + Ubiquinone-8 in the cytosol. 3-demethylubiquinone-9 3-o-methyltransferase (EC 2.1.1.64), no gene assigned.